Arginine and proline metabolism in Nitrosomonas sp. (strain Is79A3)
Subsystem of Path2Models BMID000000140629, a genome-scale metabolic model of Nitrosomonas sp. (strain Is79A3). It holds 42 reactions and 43 genes.
The model assigns no subsystems; reactions are grouped by the KEGG pathway of their KEGG reaction, so a group may be only a fragment of its pathway. Arrows are two-way because the pipeline did not curate directions.

1. 2-(Nomega-L-arginino)succinate arginine-lyase (fumarate-forming) (MNXR782_i), EC 4.3.2.1
   L-argininium(1+) + fumarate(2-) <-> (N(omega)-L-arginino)succinate(1-)  (intracellular)
   Genes: Nit79A3_2091 or MetaCyc_GH7H_2125_MONOMER

2. L-Citrulline:L-aspartate ligase (AMP-forming) (MNXR783_i), EC 6.3.4.5
   H(+) + diphosphate(3-) + AMP + (N(omega)-L-arginino)succinate(1-) <-> L-citrulline zwitterion + ATP + L-aspartate(1-)  (intracellular)
   Genes: Nit79A3_2828 or MetaCyc_GH7H_2862_MONOMER

3. Carbamoyl-phosphate:L-ornithine carbamoyltransferase (MNXR3940_i), EC 2.1.3.3
   H(+) + L-citrulline zwitterion + phosphate <-> L-ornithinium(1+) + carbamoyl phosphate(2-)  (intracellular)
   Genes: MetaCyc_GH7H_2863_MONOMER

4. N2-Acetyl-L-ornithine:L-glutamate N-acetyltransferase (MNXR33559_i), EC 2.3.1.35
   L-ornithinium(1+) + N-acetyl-L-glutamate(2-) <-> N(2)-acetyl-L-ornithine zwitterion + L-glutamate  (intracellular)
   Genes: Nit79A3_0407 or MetaCyc_GH7H_411_MONOMER

5. N2-Acetyl-L-ornithine amidohydrolase (MNXR437_i), EC 3.5.1.14, 3.5.1.16
   H2O + N(2)-acetyl-L-ornithine zwitterion <-> L-ornithinium(1+) + acetate  (intracellular)
   Genes: Nit79A3_0407

6. L-Ornithine:2-oxo-acid aminotransferase (MNXR32762_i), EC 2.6.1.13
   L-ornithinium(1+) + 2-oxoglutarate <-> L-glutamic 5-semialdehyde zwitterion + L-glutamate  (intracellular)
   Genes: Nit79A3_0526

7. L-glutamate-5-semialdehyde:NADP+ 5-oxidoreductase (phosphorylating) (MNXR2454_i), EC 1.2.1.41
   H(+) + L-gamma-glutamyl phosphate(2-) + NADPH <-> L-glutamic 5-semialdehyde zwitterion + NADP(+) + phosphate  (intracellular)
   Genes: Nit79A3_3070 or MetaCyc_GH7H_3104_MONOMER

8. R03314 (MNXR2453_i)
   H(+) + H2O + (S)-1-pyrroline-5-carboxylate <-> L-glutamic 5-semialdehyde zwitterion  (intracellular)

9. L-Glutamate:NADP+ oxidoreductase (deaminating) (MNXR33333_i), EC 1.4.1.13, 1.4.1.2, 1.4.1.3, 1.4.1.4
   H2O + NADP(+) + L-glutamate <-> H(+) + NH4(+) + 2-oxoglutarate + NADPH  (intracellular)
   Genes: Nit79A3_3317 or Nit79A3_1994 or MetaCyc_GH7H_3352_MONOMER

10. L-erythro-4-hydroxyglutamate:2-oxoglutarate aminotransferase (MNXR59766_i), EC 2.6.1.1, 2.6.1.23
   2-oxoglutarate + 4-hydroxy-L-glutamate(1-) <-> L-glutamate + D-4-hydroxy-2-oxoglutarate  (intracellular)
   Genes: Nit79A3_1994 or Nit79A3_2238

11. D-Aspartate:2-oxoglutarate aminotransferase (MNXR59767_i), EC 2.6.1.21
   4-hydroxy-L-glutamate(1-) + oxaloacetate <-> D-4-hydroxy-2-oxoglutarate + D-aspartate(1-)  (intracellular)
   Genes: Nit79A3_2238 or Nit79A3_1994

12. L-Glutamate:ammonia ligase (ADP-forming) (MNXR32767_i), EC 6.3.1.2
   H(+) + L-glutamine zwitterion + ADP + phosphate <-> NH4(+) + ATP + L-glutamate  (intracellular)
   Genes: Nit79A3_2365 or MetaCyc_GH7H_2399_MONOMER

13. acetyl-CoA:L-glutamate N-acetyltransferase (MNXR30582_i), EC 2.1.4.1, 2.3.1.1
   H(+) + CoA + N-acetyl-L-glutamate(2-) <-> acetyl-CoA(4-) + L-glutamate  (intracellular)
   Genes: Nit79A3_0407 or Nit79A3_0464 or MetaCyc_GH7H_468_MONOMER

14. ATP:L-glutamate 5-phosphotransferase (MNXR32778_i), EC 2.7.2.11
   ATP + L-glutamate <-> L-gamma-glutamyl phosphate(2-) + ADP  (intracellular)
   Genes: Nit79A3_2382 or MetaCyc_GH7H_2416_MONOMER

15. L-glutamate:NAD+ oxidoreductase (deaminating) (MNXR32818_i), EC 1.4.1.2, 1.4.1.3, 1.4.1.4
   H2O + NAD(+) + L-glutamate <-> H(+) + NADH(2-) + NH4(+) + 2-oxoglutarate  (intracellular)
   Genes: Nit79A3_3317 or Nit79A3_1994

16. N2-Acetyl-L-ornithine:2-oxoglutarate aminotransferase (MNXR30610_i), EC 2.6.1.11
   2-oxoglutarate + N(2)-acetyl-L-ornithine zwitterion <-> 2-acetamido-5-oxopentanoate + L-glutamate  (intracellular)
   Genes: MetaCyc_GH7H_2864_MONOMER

17. N-acetyl-L-glutamate-5-semialdehyde:NADP+ 5-oxidoreductase (phosphrylating) (MNXR571_i), EC 1.2.1.38
   H(+) + N-acetyl-L-gamma-glutamyl phosphate(3-) + NADPH <-> 2-acetamido-5-oxopentanoate + NADP(+) + phosphate  (intracellular)
   Genes: Nit79A3_0689 or MetaCyc_GH7H_702_MONOMER

18. L-Proline:NADP+ 5-oxidoreductase (MNXR55820_i), EC 1.5.1.2
   2 H(+) + (S)-1-pyrroline-5-carboxylate + NADPH <-> L-proline + NADP(+)  (intracellular)
   Genes: Nit79A3_2623 or MetaCyc_GH7H_2658_MONOMER

19. trans-4-Hydroxy-L-proline:NADP+ 5-oxidoreductase (MNXR3012_i), EC 1.5.1.12, 1.5.1.2
   H(+) + H(+) + NADPH + 1-pyrroline-3-hydroxy-5-carboxylate <-> NADP(+) + trans-4-hydroxy-L-proline zwitterion  (intracellular)
   Genes: Nit79A3_2623

20. trans-4-Hydroxy-L-proline:NAD+ 5-oxidoreductase (MNXR3011_i), EC 1.5.1.12, 1.5.1.2
   H(+) + H(+) + NADH(2-) + 1-pyrroline-3-hydroxy-5-carboxylate <-> NAD(+) + trans-4-hydroxy-L-proline zwitterion  (intracellular)
   Genes: Nit79A3_2623

21. trans-4-Hydroxy-L-proline:(acceptor) oxidoreductase (MNXR59472_i), EC 1.5.-.-, 1.5.1.12, 1.5.99.8
   H(+) + FADH2 + 1-pyrroline-3-hydroxy-5-carboxylate <-> trans-4-hydroxy-L-proline zwitterion + FAD  (intracellular)
   Genes: Nit79A3_2623

22. L-Proline:NAD+ 5-oxidoreductase (MNXR4062_i), EC 1.5.1.2, 1.5.99.8
   H(+) + H(+) + NADH(2-) + (S)-1-pyrroline-5-carboxylate <-> L-proline + NAD(+)  (intracellular)
   Genes: Nit79A3_2623

23. N4-Acetylaminobutanal:NAD+ oxidoreductase (MNXR3689_i), EC 1.2.1.3
   2 H(+) + NADH(2-) + 4-acetamidobutanoate <-> 4-acetamidobutanal + H2O + NAD(+)  (intracellular)
   Genes: MetaCyc_GH7H_1758_MONOMER

24. N-succinyl-L-glutamate 5-semialdehyde:NAD+ oxidoreductase (MNXR4831_i), EC 1.2.1.71
   2 H(+) + NADH(2-) + N-(3-carboxylatopropanoyl)-L-glutamate(3-) <-> N-succinyl-L-glutamic 5-semialdehyde(2-) + H2O + NAD(+)  (intracellular)
   Genes: MetaCyc_GH7H_1758_MONOMER

25. N2-succinyl-L-ornithine:2-oxoglutarate 5-aminotransferase (MNXR32423_i), EC 2.6.1.81
   N(2)-succinyl-L-ornithinate(1-) + 2-oxoglutarate <-> N-succinyl-L-glutamic 5-semialdehyde(2-) + L-glutamate  (intracellular)
   Genes: MetaCyc_GH7H_2864_MONOMER

26. L-Glutamine amidohydrolase (MNXR32746_i), EC 1.4.1.13, 1.4.7.1, 3.5.1.2, 3.5.1.38, 4.3.3.6, 6.3.5.4, 6.3.5.5
   H2O + L-glutamine zwitterion <-> NH4(+) + L-glutamate  (intracellular)
   Genes: Nit79A3_2365 or MetaCyc_GH7H_622_MONOMER or MetaCyc_GH7H_632_MONOMER or MetaCyc_GH7H_633_MONOMER

27. N-succinyl-L-glutamate amidohydrolase (MNXR32394_i), EC 3.5.1.96
   succinate(2-) + L-glutamate <-> N-(3-carboxylatopropanoyl)-L-glutamate(3-) + H2O  (intracellular)

28. R07415 (MNXR2613_i), EC 1.4.3.-
   gamma-L-glutamylputrescinium(1+) + H2O + dioxygen <-> gamma-glutamyl-gamma-aminobutyraldehyde + NH4(+) + hydrogen peroxide  (intracellular)
   Genes: Nit79A3_1511

29. ATP:carbamate phosphotransferase (MNXR1064_i), EC 2.7.2.2
   2 H(+) + carbamoyl phosphate(2-) + ADP <-> CO(2) + NH4(+) + ATP  (intracellular)

30. L-arginine carboxy-lyase (agmatine-forming) (MNXR778_i), EC 4.1.1.19
   H(+) + L-argininium(1+) <-> CO(2) + agmatinium(2+)  (intracellular)
   Genes: Nit79A3_0075 or MetaCyc_GH7H_75_MONOMER or MetaCyc_GH7H_2607_MONOMER

31. Agmatine amidinohydrolase (MNXR558_i), EC 3.5.3.11
   H2O + agmatinium(2+) <-> urea + putrescine  (intracellular)
   Genes: Nit79A3_0076 or MetaCyc_GH7H_76_MONOMER

32. L-ornithine carboxy-lyase (putrescine-forming) (MNXR3986_i), EC 4.1.1.17
   H(+) + L-ornithinium(1+) <-> putrescine + CO(2)  (intracellular)
   Genes: Nit79A3_1789 or Nit79A3_2124

33. urea-1-carboxylate amidohydrolase (MNXR681_i), EC 3.5.1.54
   3 H(+) + urea-1-carboxylate + H2O <-> 2 CO(2) + 2 NH4(+)  (intracellular)
   Genes: MetaCyc_GH7H_678_MONOMER

34. L-Arginine:oxygen 2-oxidoreductase (decarboxylating) (MNXR5599_i), EC 1.13.12.1
   dioxygen + L-argininium(1+) <-> CO(2) + H2O + 4-guanidiniumylbutanamide(1+)  (intracellular)
   Genes: MetaCyc_GH7H_75_MONOMER or MetaCyc_GH7H_2607_MONOMER

35. S-adenosyl-L-methionine carboxy-lyase [(5-deoxy-5-adenosyl)(3-aminopropyl)methylsulfonium-forming] (MNXR484_i), EC 4.1.1.50
   H(+) + S-adenosyl-L-methionine <-> CO(2) + S-adenosylmethioninaminium  (intracellular)

36. S-adenosylmethioninamine:spermidine 3-aminopropyltransferase (MNXR4895_i), EC 2.5.1.16, 2.5.1.22
   H(+) + 5'-S-methyl-5'-thioadenosine + spermine(4+) <-> spermidine(3+) + S-adenosylmethioninaminium  (intracellular)
   Genes: MetaCyc_GH7H_1371_MONOMER

37. Carbon-dioxide:ammonia ligase (ADP-forming,carbamate-phosphorylating) (MNXR6370_i), EC 6.3.4.16
   3 H(+) + carbamoyl phosphate(2-) + 2 ADP + phosphate <-> CO(2) + NH4(+) + H2O + 2 ATP  (intracellular)
   Genes: MetaCyc_GH7H_632_MONOMER or MetaCyc_GH7H_633_MONOMER

38. N2-succinyl-L-arginine iminohydrolase (decarboxylating) (MNXR4763_i), EC 2.6.1.69, 3.5.3.23
   2 H(+) + N(2)-(3-carboxylatopropionyl)-L-arginine(1-) + 2 H2O <-> N(2)-succinyl-L-ornithinate(1-) + CO(2) + 2 NH4(+)  (intracellular)

39. Urea:carbon-dioxide ligase (ADP-forming) (MNXR5299_i), EC 6.3.4.6
   H(+) + urea-1-carboxylate + ADP + phosphate <-> urea + ATP + bicarbonate  (intracellular)
   Genes: Nit79A3_0666

40. R00135 (MNXR59113_i), EC 3.4.11.5
   H2O + a peptide <-> L-proline + a peptide  (intracellular)
   Genes: Nit79A3_0774

41. L-proline:(acceptor) oxidoreductase (MNXR56693_i), EC 1.5.99.8
   H(+) + AH2 + (S)-1-pyrroline-5-carboxylate <-> L-proline + an oxidized electron acceptor  (intracellular)
   Genes: Nit79A3_2623

42. ATP:N-acetyl-L-glutamate 5-phosphotransferase (MNXR382_i), EC 2.7.2.8
   ATP + N-acetyl-L-glutamate(2-) <-> N-acetyl-L-gamma-glutamyl phosphate(3-) + ADP  (intracellular)
   Genes: Nit79A3_0396 or MetaCyc_GH7H_400_MONOMER